Propanoate metabolism in Mycoplasma synoviae (strain 53)
Subsystem of Path2Models BMID000000140731, a genome-scale metabolic model of Mycoplasma synoviae (strain 53). It holds 3 reactions and 3 genes.
The model assigns no subsystems; reactions are grouped by the KEGG pathway of their KEGG reaction, so a group may be only a fragment of its pathway. Arrows are two-way because the pipeline did not curate directions.

1. ATP:propanoate phosphotransferase, EC 2.7.2.1, 2.7.2.15
   ATP + propionate <=> propanoyl phosphate + ADP  (intracellular)
   Genes: MS53_0652

2. propanoyl-CoA:phosphate propanoyltransferase, EC 2.3.1.8, 2.3.1.n10
   CoA + propanoyl phosphate <=> propionyl-CoA(4-) + phosphate  (intracellular)
   Genes: MS53_0653

3. 2-Hydroxybutyrate:NAD+ oxidoreductase, EC 1.1.1.27
   H(+) + NADH(2-) + 2-oxobutanoate <=> 2-hydroxybutyrate + NAD(+)  (intracellular)
   Genes: MS53_0461

Genes: MS53_0653, MS53_0652, MS53_0461